One subsystem of Path2Models BMID000000141535, a genome-scale metabolic model of Sulfolobus islandicus (strain M.14.25 / Kamchatka #1): 21 reactions and 20 genes.
The model assigns no subsystems; reactions are grouped by the KEGG pathway of their KEGG reaction, so a group may be only a fragment of its pathway. Arrows are two-way because the pipeline did not curate directions.

- NH4(+) + 2-oxobutanoate <-> L-threonine zwitterion in the intracellular. L-threonine ammonia-lyase (2-oxobutanoate-forming) (EC 4.3.1.19), encoded by ilvA or MetaCyc_GI7C_1958_MONOMER.
- H2O + citraconate(2-) <-> D-erythro-3-methylmalate(2-) in the intracellular. R03898 (EC 4.2.1.35), encoded by M1425_RS01285 or M1425_RS01290.
- NADH(2-) + CO(2) + 2-oxobutanoate <-> D-erythro-3-methylmalate(2-) + NAD(+) in the intracellular. (2R,3S)-3-methylmalate:NAD+ oxidoreductase (EC 1.1.1.85, 1.1.1.n5), encoded by M1425_RS07025.
- H(+) + NADH(2-) + (2S)-2-isopropyl-3-oxosuccinate(2-) <-> NAD(+) + (2R,3S)-3-isopropylmalate(2-) in the intracellular. 3-Isopropylmalate:NAD+ oxidoreductase (EC 1.1.1.85), encoded by M1425_RS07025 or MetaCyc_GI7C_1462_MONOMER.
- (2R,3S)-3-isopropylmalate(2-) <-> 2-isopropylmaleate(2-) + H2O in the intracellular. 3-Isopropylmalate hydro-lyase (EC 4.2.1.33), encoded by M1425_RS01285 or M1425_RS01290 or MetaCyc_GI7C_262_MONOMER or MetaCyc_GI7C_263_MONOMER.
- (2S)-2-isopropylmalate(2-) <-> 2-isopropylmaleate(2-) + H2O in the intracellular. 2-Isopropylmalate hydro-lyase (EC 4.2.1.33), encoded by M1425_RS01285 or M1425_RS01290 or MetaCyc_GI7C_262_MONOMER or MetaCyc_GI7C_263_MONOMER.
- 3-hydroxy-3-methyl-2-oxobutanoate <-> 2-acetyllactate in the intracellular. 2-Acetolactate methylmutase (EC 1.1.1.86, 5.4.99.3), encoded by ilvC or ilvC.
- H(+) + 2 pyruvate <-> CO(2) + 2-acetyllactate in the intracellular. pyruvate:pyruvate acetaldehydetransferase (decarboxylating) (EC 2.2.1.6, 4.1.3.18), encoded by M1425_RS07725 or M1425_RS10795 or MetaCyc_GI7C_1600_MONOMER or MetaCyc_GI7C_2234_MONOMER.
- H(+) + 2-oxobutanoate + pyruvate <-> (S)-2-hydroxy-2-ethyl-3-oxobutanoate + CO(2) in the intracellular. pyruvate:2-oxobutanoate acetaldehydetransferase (decarboxylating) (EC 2.2.1.6, 4.1.3.18), encoded by M1425_RS07725 or M1425_RS10795 or MetaCyc_GI7C_1600_MONOMER or MetaCyc_GI7C_2234_MONOMER.
- (S)-2-hydroxy-2-ethyl-3-oxobutanoate <-> (R)-3-hydroxy-3-methyl-2-oxopentanoate in the intracellular. (S)-2-Aceto-2-hydroxybutanoate:NADP+ oxidoreductase (isomerizing) (EC 1.1.1.86, 5.4.99.3), encoded by ilvC or ilvC.
- H(+) + (R)-3-hydroxy-3-methyl-2-oxopentanoate + NADPH <-> (2R,3R)-2,3-dihydroxy-3-methylpentanoate + NADP(+) in the intracellular. (R)-2,3-Dihydroxy-3-methylpentanoate:NADP+ oxidoreductase (isomerizing) (EC 1.1.1.86), encoded by ilvC or ilvC.
- H2O + (S)-3-methyl-2-oxovalerate <-> (2R,3R)-2,3-dihydroxy-3-methylpentanoate in the intracellular. (R)-2,3-Dihydroxy-3-methylpentanoate hydro-lyase (EC 4.2.1.9), encoded by ilvD or MetaCyc_GI7C_2345_MONOMER.
- H(+) + 3-hydroxy-3-methyl-2-oxobutanoate + NADPH <-> NADP(+) + 2,3-dihydroxy-3-methylbutanoate in the intracellular. (R)-2,3-Dihydroxy-3-methylbutanoate:NADP+ oxidoreductase (isomerizing) (EC 1.1.1.86), encoded by ilvC or ilvC.
- 2,3-dihydroxy-3-methylbutanoate <-> H2O + 3-methyl-2-oxobutanoate in the intracellular. 2,3-Dihydroxy-3-methylbutanoate hydro-lyase (EC 4.2.1.9), encoded by ilvD or MetaCyc_GI7C_2345_MONOMER.
- H2O + acetyl-CoA(4-) + 3-methyl-2-oxobutanoate <-> H(+) + CoA + (2S)-2-isopropylmalate(2-) in the intracellular. acetyl-CoA:3-methyl-2-oxobutanoate C-acetyltransferase (thioester-hydrolysing, carboxymethyl-forming) (EC 2.3.3.13, 4.1.3.12), encoded by M1425_RS00995 or lysS or cimA or MetaCyc_GI7C_1278_MONOMER.
- 3-methyl-2-oxobutanoate + L-glutamate <-> L-valine zwitterion + 2-oxoglutarate in the intracellular. L-Valine:2-oxoglutarate aminotransferase (EC 2.6.1.42, 2.6.1.6), no gene assigned.
- 2-oxoglutarate + L-isoleucine zwitterion <-> (S)-3-methyl-2-oxovalerate + L-glutamate in the intracellular. L-Isoleucine:2-oxoglutarate aminotransferase (EC 2.6.1.42, 2.6.1.67), no gene assigned.
- 4-methyl-2-oxopentanoate + L-glutamate <-> L-leucine zwitterion + 2-oxoglutarate in the intracellular. L-Leucine:2-oxoglutarate aminotransferase (EC 2.6.1.42, 2.6.1.6, 2.6.1.67), no gene assigned.
- H(+) + (2S)-2-isopropyl-3-oxosuccinate(2-) <-> CO(2) + 4-methyl-2-oxopentanoate in the intracellular. R01652 (EC 1.1.1.85), encoded by M1425_RS07025.
- H2O + citraconate(2-) <-> D-citramalate(2-) in the intracellular. (R)-2-Methylmalate hydro-lyase (EC 4.2.1.35), encoded by M1425_RS01285 or M1425_RS01290 or MetaCyc_GI7C_263_MONOMER.
- H2O + acetyl-CoA(4-) + pyruvate <-> H(+) + CoA + D-citramalate(2-) in the intracellular. R07399 (EC 2.3.1.182), encoded by MetaCyc_GI7C_204_MONOMER.

Genes: ilvA, MetaCyc_GI7C_1958_MONOMER, M1425_RS01285, M1425_RS01290, M1425_RS07025, ilvC, MetaCyc_GI7C_262_MONOMER, MetaCyc_GI7C_263_MONOMER, MetaCyc_GI7C_1462_MONOMER, M1425_RS00995, lysS, cimA, MetaCyc_GI7C_1278_MONOMER, ilvD, MetaCyc_GI7C_2345_MONOMER, M1425_RS07725, M1425_RS10795, MetaCyc_GI7C_1600_MONOMER, MetaCyc_GI7C_2234_MONOMER, MetaCyc_GI7C_204_MONOMER

Subsystem: Valine, leucine and isoleucine biosynthesis